protocatechuate degradation I (meta-cleavage pathway) in Isoalcanivorax pacificus
Subsystem of Alcanivorax-pacificus (paromita98/RECONSTRUCTION-OF-GENOME-SCALE-METABOLIC-MODEL), a genome-scale metabolic model of Isoalcanivorax pacificus. It holds 4 reactions and 7 genes.

- H+ + Oxaloacetate => CO2 + Pyruvate in the cytosol. oxaloacetate carboxy-lyase (pyruvate-forming) (EC 4.1.1.112, 4.1.1.3, 7.2.4.2), encoded by (NZ_CP004387_1_1573283_1575043 and NZ_CP004387_1_1575057_1576295) or NZ_CP004387_1_344414_345616.
- (2R)-2-hydroxy-4-oxopentanedioate <=> Pyruvate + Glyoxalate in the cytosol. D-4-Hydroxy-2-oxoglutarate glyoxylate-lyase (EC 4.1.1.112, 4.1.1.3, 7.2.4.2), encoded by NZ_CP004387_1_1573283_1575043 and NZ_CP004387_1_1575057_1576295.
- H+ + Methyloxaloacetate => CO2 + 2-Oxobutyrate in the cytosol. methyloxaloacetate carboxy-lyase (2-oxobutanoate-forming) (EC 4.1.1.112, 4.1.1.3, 7.2.4.2), encoded by NZ_CP004387_1_1573283_1575043 and NZ_CP004387_1_1575057_1576295.
- H2O + NAD + 5-Carboxymethyl-2-hydroxymuconic semialdehyde <=> 2 H+ + NADH + 5-Carboxymethyl-2-hydroxymuconate in the cytosol. 5-carboxymethyl-2-hydroxymuconic-semialdehyde:NAD+ oxidoreductase (EC 1.2.1.60), encoded by NZ_CP004387_1_1556280_1557737 or NZ_CP004387_1_1605592_1607118 or NZ_CP004387_1_2840648_2839215 or NZ_CP004387_1_773321_771885.